D-Glutamine and D-glutamate metabolism in Methanoregula boonei (strain 6A8)
Subsystem of Path2Models BMID000000141248, a genome-scale metabolic model of Methanoregula boonei (strain 6A8). It holds 3 reactions and 10 genes.
The model assigns no subsystems; reactions are grouped by the KEGG pathway of their KEGG reaction, so a group may be only a fragment of its pathway. Arrows are two-way because the pipeline did not curate directions.

1. L-Glutamine amidohydrolase (MNXR32746_i), EC 1.4.1.13, 1.4.7.1, 3.5.1.2, 3.5.1.38, 4.3.3.6, 6.3.5.4, 6.3.5.5
   H2O + L-glutamine zwitterion ⇌ NH4(+) + L-glutamate  (intracellular)
   Genes: glnA or glnA or MetaCyc_GH2T_8_MONOMER or MetaCyc_GH2T_852_MONOMER or MetaCyc_GH2T_853_MONOMER or MetaCyc_GH2T_875_MONOMER or MetaCyc_GH2T_1722_MONOMER or MetaCyc_GH2T_1721_MONOMER or MetaCyc_GH2T_2499_MONOMER
   KEGG R00256

2. L-glutamate:NAD+ oxidoreductase (deaminating) (MNXR32818_i), EC 1.4.1.2, 1.4.1.3, 1.4.1.4
   H2O + NAD(+) + L-glutamate ⇌ H(+) + NADH(2-) + NH4(+) + 2-oxoglutarate  (intracellular)
   Genes: MBOO_RS00280 or MBOO_RS06260
   KEGG R00243

3. L-Glutamate:NADP+ oxidoreductase (deaminating) (MNXR33333_i), EC 1.4.1.13, 1.4.1.2, 1.4.1.3, 1.4.1.4
   H2O + NADP(+) + L-glutamate ⇌ H(+) + NH4(+) + 2-oxoglutarate + NADPH  (intracellular)
   Genes: MBOO_RS00280 or MBOO_RS06260 or MetaCyc_GH2T_1722_MONOMER or MetaCyc_GH2T_1721_MONOMER
   KEGG R00248

Genes: glnA, MetaCyc_GH2T_8_MONOMER, MetaCyc_GH2T_852_MONOMER, MetaCyc_GH2T_853_MONOMER, MetaCyc_GH2T_875_MONOMER, MetaCyc_GH2T_1722_MONOMER, MetaCyc_GH2T_1721_MONOMER, MetaCyc_GH2T_2499_MONOMER, MBOO_RS00280, MBOO_RS06260